Porphyrin and chlorophyll metabolism in an organism or community that the file does not name
Subsystem of bin4_IDBA_re-assembly_contigs.fa_assembly.RAST.mdl (vicru93/Community-scale-metabolic-modelling-in-AD), a genome-scale metabolic model of an organism or community that the file does not name. It holds 15 reactions and 4 genes.
The model file names no subsystems; reactions are grouped by the subsystem or pathway that their identifiers have in BiGG, VMH, KEGG or MetaCyc, so a group may be only a fragment of its pathway.

reaction | equation | compartment | EC | gene rule | PMID
Fe(II):oxygen oxidoreductase | O2 + 4 H+ + 4 Fe2+ -> 2 H2O + 4 fe3 | cytosol | 1.16.3.1 | bin4_IDBA_re-assembly_contigs.fa_assembly.RAST.CDS.1495_mRNA and bin4_IDBA_re-assembly_contigs.fa_assembly.RAST.CDS.1495 and bin4_IDBA_re-assembly_contigs.fa_assembly.RAST.CDS.1494_mRNA and bin4_IDBA_re-assembly_contigs.fa_assembly.RAST.CDS.1494 | -
5-aminolevulinate hydro-lyase (adding 5-aminolevulinate and cyclizing; porphobilinogen-forming) | 2 5-Aminolevulinate -> 2 H2O + H+ + Porphobilinogen | cytosol | 4.2.1.24 | - | -
porphobilinogen:(4-[2-carboxyethyl]-3-[carboxymethyl]pyrrol-2-yl)methyltransferase (hydrolysing) | 4 Porphobilinogen + H2O -> Hydroxymethylbilane + 4 NH3 | cytosol | 2.5.1.61, 4.3.1.8 | - | -
Hydroxymethylbilane hydro-lyase(cyclizing) | Hydroxymethylbilane -> UroporphyrinogenIII + H2O | cytosol | 4.2.1.75 | - | -
Uroporphyrinogen-III carboxy-lyase | 4 H+ + UroporphyrinogenIII -> 4 CO2 + CoproporphyrinogenIII | cytosol | 4.1.1.37 | - | -
coproporphyrinogen-III:S-adenosyl-L-methionine oxidoreductase(decarboxylating) | CoproporphyrinogenIII + 2 S-Adenosyl-L-methionine -> 2 CO2 + 2 L-Methionine + ProtoporphyrinogenIX + 2 5'-Deoxyadenosine | cytosol | 1.3.99.22, 1.3.98.3 | - | -
S-Adenosyl-L-methionine:uroporphyrin-III C-methyltransferase | Precorrin 2 + NAD -> Sirohydrochlorin + NADH + 2 H+ | cytosol | 1.3.1.76 | - | -
S-Adenosyl-L-methionine:uroporphyrin-III C-methyltransferase | Sirohydrochlorin + Fe2+ -> 2 H+ + Siroheme | cytosol | 4.99.1.4 | - | -
ATP:cobinamide Cobeta-adenosyltransferase | ATP + H+ + Cobinamide -> Triphosphate + Adenosyl cobinamide | cytosol | 2.5.1.17 | - | -
rxn04413 | Adenosyl cobinamide + GTP -> GDP + H+ + Adenosyl cobinamide phosphate | cytosol | 2.7.1.156 | - | -
Adenosyl cobinamide phosphate guanyltransferase | Adenosyl cobinamide phosphate + GTP -> Adenosylcobinamide-GDP + PPi + H+ | cytosol | 2.7.7.62 | - | -
Adenosylcobalamin 5'-phosphate synthase | alpha-Ribazole + Adenosylcobinamide-GDP -> H+ + GMP + Calomide | cytosol | 2.7.8.26 | - | -
Nicotinate-nucleotide:dimethylbenzimidazole phospho-D-ribosyltransferase | Nicotinate ribonucleotide + Dimethylbenzimidazole -> H+ + Niacin + alpha-Ribazole 5'-phosphate | cytosol | 2.4.2.21 | - | -
alpha-ribazole 5-phosphate phosphatase | alpha-Ribazole 5'-phosphate + H2O -> alpha-Ribazole + Phosphate | cytosol | 3.1.3.73 | - | -
protoheme ferro-lyase (protoporphyrin-forming) | Protoporphyrin + Fe2+ -> Heme + 2 H+ | cytosol | 4.99.1.1 | - | -